One subsystem of Path2Models BMID000000141537, a genome-scale metabolic model of Penicillium chrysogenum (strain ATCC 28089 / DSM 1075 / Wisconsin 54-1255): 3 reactions and 6 genes.
The model assigns no subsystems; reactions are grouped by the KEGG pathway of their KEGG reaction, so a group may be only a fragment of its pathway. Arrows are two-way because the pipeline did not curate directions.

1. L-Glutamine amidohydrolase, EC 1.4.1.13, 1.4.7.1, 3.5.1.2, 3.5.1.38, 4.3.3.6, 6.3.5.4, 6.3.5.5
   H2O + L-glutamine zwitterion <=> NH4(+) + L-glutamate  (intracellular)
   Genes: Pc12g14940 or Pc20g13560 or Pc22g03070
   KEGG R00256

2. L-glutamate:NAD+ oxidoreductase (deaminating), EC 1.4.1.2, 1.4.1.3, 1.4.1.4
   H2O + NAD(+) + L-glutamate <=> H(+) + NADH(2-) + NH4(+) + 2-oxoglutarate  (intracellular)
   Genes: Pc22g08300 or Pc22g17560 or Pc22g11310
   KEGG R00243

3. L-Glutamate:NADP+ oxidoreductase (deaminating), EC 1.4.1.13, 1.4.1.2, 1.4.1.3, 1.4.1.4
   H2O + NADP(+) + L-glutamate <=> H(+) + NH4(+) + 2-oxoglutarate + NADPH  (intracellular)
   Genes: Pc22g17560 or Pc22g08300 or Pc22g11310
   KEGG R00248

Subsystem: D-Glutamine and D-glutamate metabolism